2026097.4 (emmamglass/bacterialvaginosis_interactions): Ubiquinone and other terpenoid-quinone biosynthesis
Organism: Bifidobacteriaceae bacterium VN002
7 reactions and 4 genes.
The model file names no subsystems; reactions are grouped by the subsystem or pathway that their identifiers have in BiGG, VMH, KEGG or MetaCyc, so a group may be only a fragment of its pathway.
The model names genes by KEGG entries, such as limn:HKT17_03515. These are probably homologs, not this organism's own genes.

reaction | equation | compartment | EC | gene rule | PMID
rxn15783_c: R08774 | S-Adenosyl-L-methionine + 2-Polyprenyl-6-methoxy-1,4-benzoquinone <=> 2-Polyprenyl-3-methyl-6-methoxy-1,4-benzoquinone + S-Adenosyl-homocysteine + H+ | cytosol | 2.1.1.201 | limn:HKT17_03515 | -
rxn06831_c: S-Adenosyl-L-Methione:Demethylmenaquinone Methyltransferase | 2dmmq7 + S-Adenosyl-L-methionine <=> mql7 + S-Adenosyl-homocysteine + H+ | cytosol | 2.1.1.163 | limn:HKT17_03515 | -
rxn16584_c: S-adenosyl-L-methione:demethylmenaquinol methyltransferase | Demethylmenaquinol + S-Adenosyl-L-methionine <=> Menaquinol + S-Adenosyl-homocysteine + H+ | cytosol | 2.1.1.163 | limn:HKT17_03515 | -
rxn03397_c | 2-Octaprenyl-6-methoxy-1,4-benzoquinone + S-Adenosyl-L-methionine => 2-Octaprenyl-3-methyl-6-methoxy-1,4-benzoquinone + S-Adenosyl-homocysteine + H+ | cytosol | 2.1.1.201 | limn:HKT17_03515 | -
rxn04673_c: rxn04673 | 1-4-Dihydroxy-2-naphthoate + Phytyl diphosphate => Demethylphylloquinone + CO2 + PPi + 2 H+ | cytosol | 2.5.1.- | gvh:HMPREF9231_0993 | -
rxn04674_c: rxn04674 | Demethylphylloquinone + S-Adenosyl-L-methionine => Vitamin K1 + S-Adenosyl-homocysteine + H+ | cytosol | 2.1.1.163 | limn:HKT17_03515 | -
rxn37937_c: Tyrosine Transaminase | L-Tyrosine + 2-Oxoglutarate <=> L-Glutamate + p-hydroxyphenylpyruvate | cytosol | 2.6.1.1, 2.6.1.5, 2.6.1.57 | gvh:HMPREF9231_0222 or gvg:HMPREF0421_20325 | -

Genes: limn:HKT17_03515, gvh:HMPREF9231_0993, gvh:HMPREF9231_0222, gvg:HMPREF0421_20325